Pathway: Nitrogen metabolism - Bordetella bronchiseptica MO149
KEGG pathway bbm00910
Organism: Bordetella bronchiseptica MO149 (Prokaryotes > Bacteria > Betaproteobacteria > Bordetella)
Derived from the reference map by orthology, which does not show that the pathway is active here.
Class: Metabolism > Energy metabolism

The biological process of the nitrogen cycle is a complex interplay among different microorganisms catalyzing different reactions, where nitrogen is found in various oxidation states ranging from +5 in nitrate to -3 in ammonia. The core nitrogen cycle involves four reduction pathways and two oxidation pathways. Nitrogen fixation is the process of reducing atmospheric molecular nitrogen to ammonia, a biologically useful reduced form incorporated into amino acids and other vital compounds. The ability of fixing atmospheric nitrogen by the nitrogenase enzyme complex is present in restricted prokaryotes (diazotrophs). The other reduction pathways are assimilatory nitrate reduction and dissimilatory nitrate reduction both for conversion to ammonia, and denitrification. Denitrification is a respiration in which nitrate or nitrite is reduced as a terminal electron acceptor under low oxygen or anoxic conditions, producing gaseous nitrogen compounds (N2, NO and N2O) to the atmosphere. The two oxidation pathways are nitrification and anaerobic ammonium oxidation (anammox). Nitrification is the oxidation of ammonia (NH3) with oxygen into nitrite followed by the oxidation of nitrite into nitrate. The first step is performed by ammonia-oxidizing microorganisms (e.g., Nitrosomonas and Nitrosococcus) and the second step by nitrite-oxidizing microorganisms (e.g., Nitrobacter). Anammox is a biochemical process of oxidizing ammonium (NH4+) into dinitrogen gas (N2) using nitrite as an electron acceptor. It occurs in the anammoxosome, a membrane bound compartment inside the cytoplasm, of anammox bacteria (e.g., Planctomycetes).

Dissimilatory nitrate reduction, nitrate => ammonia (module M00530, partly present)
1) Nitrate => Nitrite. Nitrite + Acceptor + H2O <=> Nitrate + Reduced acceptor (R00798, EC 1.7.99.-). Catalysed by nitrate reductase (cytochrome): napA (BN115_2344); nitrate reductase (cytochrome), electron transfer subunit: napB (BN115_2343). Alternatively: 2 Ferrocytochrome + Nitrate <=> 2 Ferricytochrome + Nitrite + H2O (R03071, EC 1.9.6.1). Catalysed by nitrate reductase (cytochrome): napA.
2) Nitrite => Ammonia. Reaction R00787 or R05712. No gene is listed for this step.

Further reactions
L-Glutamate <=> Ammonia. L-Glutamate + NAD+ + H2O <=> 2-Oxoglutarate + Ammonia + NADH + H+ (R00243, EC 1.4.1.3). Catalysed by glutamate dehydrogenase (NAD(P)+): gdhA (BN115_2477).
L-Glutamate <=> Ammonia. L-Glutamate + NADP+ + H2O <=> 2-Oxoglutarate + Ammonia + NADPH + H+ (R00248, EC 1.4.1.13, 1.4.1.3, 1.4.1.4). Catalysed by glutamate dehydrogenase (NAD(P)+): gdhA; glutamate dehydrogenase (NADP+): gdhA (BN115_4212); glutamate synthase (NADPH) large chain: gltB (BN115_4509); glutamate synthase (NADPH) small chain: BN115_4510.
L-Glutamine => L-Glutamate. 2 L-Glutamate + NADP+ <=> L-Glutamine + 2-Oxoglutarate + NADPH + H+ (R00114, EC 1.4.1.13). Catalysed by glutamate synthase (NADPH) large chain: gltB; glutamate synthase (NADPH) small chain: BN115_4510.
CO2 => HCO3-. HCO3- + H+ <=> CO2 + H2O (R10092, EC 4.2.1.1). Catalysed by carbonic anhydrase: BN115_0391, BN115_1433.
2-Nitropropane => Nitrite. Ethylnitronate + Oxygen + Reduced FMN <=> Acetaldehyde + Nitrite + FMN + H2O (R00025, EC 1.13.12.16). Catalysed by nitronate monooxygenase: BN115_4263, BN115_1215.
Formamide => Ammonia + Formate. Formamide + H2O <=> Formate + Ammonia (R00524, EC 3.5.1.49). Catalysed by formamidase: fmdA (BN115_1363).
Nitrile => Ammonia. Nitrile + 2 H2O <=> Carboxylate + Ammonia (R00540, EC 3.5.5.1). Catalysed by nitrilase: BN115_1062.
